Phosphonate and phosphinate metabolism in Escherichia coli (strain ATCC 33849 / DSM 4235 / NCIB 12045 / K12 / DH1)
Subsystem of Path2Models BMID000000142681, a genome-scale metabolic model of Escherichia coli (strain ATCC 33849 / DSM 4235 / NCIB 12045 / K12 / DH1). It holds 6 reactions and 9 genes.
The model assigns no subsystems; reactions are grouped by the KEGG pathway of their KEGG reaction, so a group may be only a fragment of its pathway. Arrows are two-way because the pipeline did not curate directions.

reaction | equation | compartment | EC | gene rule | PMID
MNXR6705_i: Phosphonoacetate phosphonohydrolase | H2O + hydrogen phosphonatoacetate(2-) ⇌ H(+) + acetate + phosphate | intracellular | 3.11.1.2 | ECDH1ME8569_3967 | -
MNXR18463_i: acetyl-CoA:demethylphosphinothricin N-acetyltransferase | H(+) + CoA + N-acetyl demethylphosphinothricin ⇌ acetyl-CoA(4-) + demethyl-phosphinothricin | intracellular | 2.3.1.- | ECDH1ME8569_1391 | -
MNXR61426_i: RXN0-6732.c | H(+) + methylphosphonate + ATP ⇌ alpha-D-ribose 1-methylphosphonate 5-triphosphate + adenine | intracellular | 2.7.8.37 | ECDH1ME8569_3955 or ECDH1ME8569_3958 or ECDH1ME8569_3959 or ECDH1ME8569_3960 | -
MNXR61427_i: RXN0-6733.c | 2 H(+) + diphosphate(3-) + alpha-D-ribose 1-methylphosphonate 5-phosphate ⇌ alpha-D-ribose 1-methylphosphonate 5-triphosphate + H2O | intracellular | 3.6.1.63 | ECDH1ME8569_3954 | -
R10204_i: alpha-D-Ribose 1-methylphosphonate 5-phosphate <=> alpha-D-Ribose-1,2-cyclic-phosphate-5-phosphate + Methane | alpha-D-ribose 1-methylphosphonate 5-phosphate ⇌ kegg_C20440 + methane | intracellular | 4.7.1.1 | ECDH1ME8569_3957 | -
R10205_i: alpha-D-Ribose-1,2-cyclic-phosphate-5-phosphate + H2O <=> D-Ribose 1,5-bisphosphate | kegg_C20440 + H2O ⇌ alpha-D-ribose 1,5-bisphosphate | intracellular | 3.1.4.55 | ECDH1ME8569_3951 | -